# Biosynthesis of cofactors - Nocardioides sp. TF02-7
KEGG pathway nof01240
Organism: Nocardioides sp. TF02-7 (Prokaryotes > Bacteria > Actinomycetota > Nocardioides)
The steps and any description are KEGG's general ones. This genome's genes are matched to them by orthology.
Only part of this genome's gene assignments is listed here.
Class: Pathway map

Lipoic acid biosynthesis, plants and bacteria, octanoyl-ACP => dihydrolipoyl-E2/H (module M00881, complete in this genome)
1. Octanoyl-[acp] => [Lipoyl-carrier protein E2]-N6-octanoyl-L-lysine. Octanoyl-[acp] + Lipoyl-carrier protein E2 <=> [Lipoyl-carrier protein E2]-N6-octanoyl-L-lysine + Acyl-carrier protein (R12427, EC 2.3.1.181). Catalysed by lipoyl(octanoyl) transferase: lipB (MF408_23890).
2. [Lipoyl-carrier protein E2]-N6-octanoyl-L-lysine => Enzyme N6-(dihydrolipoyl)lysine. [Lipoyl-carrier protein E2]-N6-octanoyl-L-lysine + [Fe-S] cluster scaffold protein carrying a [4Fe-4S]2+ cluster + 2 S-Adenosyl-L-methionine + 2 Reduced [2Fe-2S] ferredoxin + 8 H+ <=> Enzyme N6-(dihydrolipoyl)lysine + [Fe-S] cluster scaffold protein + 2 Hydrogen sulfide + 4 Fe2+ + 2 L-Methionine + 2 5'-Deoxyadenosine + 2 Oxidized [2Fe-2S] ferredoxin (R12423, EC 2.8.1.8). Catalysed by lipoyl synthase: lipA (MF408_23905).
3. From the substrate of step 1: Octanoyl-[acp] => [Glycine cleavage system H]-N6-octanoyl-L-lysine. Octanoyl-[acp] + Glycine cleavage system H <=> [Glycine cleavage system H]-N6-octanoyl-L-lysine + Acyl-carrier protein (R12428, EC 2.3.1.181). Catalysed by lipoyl(octanoyl) transferase: lipB.
4. [Glycine cleavage system H]-N6-octanoyl-L-lysine => Dihydrolipoylprotein. [Glycine cleavage system H]-N6-octanoyl-L-lysine + [Fe-S] cluster scaffold protein carrying a [4Fe-4S]2+ cluster + 2 S-Adenosyl-L-methionine + 2 Reduced [2Fe-2S] ferredoxin + 8 H+ <=> Dihydrolipoylprotein + [Fe-S] cluster scaffold protein + 2 Hydrogen sulfide + 4 Fe2+ + 2 L-Methionine + 2 5'-Deoxyadenosine + 2 Oxidized [2Fe-2S] ferredoxin (R12424, EC 2.8.1.8). Catalysed by lipoyl synthase: lipA.

Siroheme biosynthesis, glutamyl-tRNA => siroheme (module M00846, partly present)
1. L-Glutamyl-tRNA(Glu) => (S)-4-Amino-5-oxopentanoate. L-Glutamyl-tRNA(Glu) + NADPH + H+ <=> (S)-4-Amino-5-oxopentanoate + tRNA(Glu) + NADP+ (R04109, EC 1.2.1.70). Catalysed by glutamyl-tRNA reductase: hemA (MF408_06910).
2. (S)-4-Amino-5-oxopentanoate => 5-Aminolevulinate. Reaction R02272.
3. 5-Aminolevulinate => Porphobilinogen. Reaction R00036.
4. Porphobilinogen => Hydroxymethylbilane. 4 Porphobilinogen + H2O <=> Hydroxymethylbilane + 4 Ammonia (R00084, EC 2.5.1.61). Catalysed by hydroxymethylbilane synthase: hemC (MF408_06900).
5. Hydroxymethylbilane => Uroporphyrinogen III. Reaction R03165.
6. Uroporphyrinogen III => Precorrin 2. 2 S-Adenosyl-L-methionine + Uroporphyrinogen III <=> 2 S-Adenosyl-L-homocysteine + Precorrin 2 (R03194, EC 2.1.1.107). Catalysed by uroporphyrin-III C-methyltransferase / precorrin-2 dehydrogenase / sirohydrochlorin ferrochelatase: cobA (MF408_21970).
7. Precorrin 2 => Sirohydrochlorin. Precorrin 2 + NAD+ <=> Sirohydrochlorin + NADH + H+ (R03947, EC 1.3.1.76). Catalysed by uroporphyrin-III C-methyltransferase / precorrin-2 dehydrogenase / sirohydrochlorin ferrochelatase: cobA.
8. Sirohydrochlorin => Siroheme. Siroheme + 2 H+ <=> Fe2+ + Sirohydrochlorin (R02864, EC 4.99.1.4). Catalysed by uroporphyrin-III C-methyltransferase / precorrin-2 dehydrogenase / sirohydrochlorin ferrochelatase: cobA.

Pyrimidine ribonucleotide biosynthesis, UMP => UDP/UTP,CDP/CTP (module M00052, partly present)
1. UMP <=> UDP. ATP + UMP <=> ADP + UDP (R00158, EC 2.7.4.22). Catalysed by uridylate kinase: pyrH (MF408_01275).
2. UDP <=> UTP. ATP + UDP <=> ADP + UTP (R00156, EC 2.7.4.6). Catalysed by nucleoside-diphosphate kinase: ndk (MF408_02355).
3. UTP => CTP. Reaction R00571 or R00573.
4. CTP <=> CDP. ATP + CDP <=> ADP + CTP (R00570, EC 2.7.4.6). Catalysed by nucleoside-diphosphate kinase: ndk.

Adenine ribonucleotide biosynthesis, IMP => ADP,ATP (module M00049, partly present)
1. IMP => N6-(1,2-Dicarboxyethyl)-AMP. Reaction R01135.
2. N6-(1,2-Dicarboxyethyl)-AMP => AMP. N6-(1,2-Dicarboxyethyl)-AMP <=> Fumarate + AMP (R01083, EC 4.3.2.2). Catalysed by adenylosuccinate lyase: purB (MF408_12185).
3. AMP => ADP. Reaction R00127 or R00333.
4. ADP => ATP. ATP + NDP <=> ADP + Nucleoside triphosphate (R00331, EC 2.7.4.6). Catalysed by nucleoside-diphosphate kinase: ndk.

Further reactions
  Isochorismate => 2-Succinyl-5-enolpyruvyl-6-hydroxy-3-cyclohexene-1-carboxylate. Isochorismate + 2-Oxoglutarate <=> 2-Succinyl-5-enolpyruvyl-6-hydroxy-3-cyclohexene-1-carboxylate + CO2 (R08165, EC 2.2.1.9). Catalysed by 2-succinyl-5-enolpyruvyl-6-hydroxy-3-cyclohexene-1-carboxylate synthase: MF408_06800.
  Uroporphyrinogen III => Coproporphyrinogen III. Uroporphyrinogen III <=> Coproporphyrinogen III + 4 CO2 (R03197, EC 4.1.1.37). Catalysed by uroporphyrinogen decarboxylase: hemE (MF408_04760).
  3-Ketoglutaryl-[acp] methyl ester => 3-Hydroxyglutaryl-[acp] methyl ester. 3-Ketoglutaryl-[acp] methyl ester + NADPH + H+ <=> 3-Hydroxyglutaryl-[acp] methyl ester + NADP+ (R10116, EC 1.1.1.100). Catalysed by 3-oxoacyl-[acyl-carrier protein] reductase: fabG (MF408_13905).
  3-Ketopimeloyl-[acp] methyl ester => 3-Hydroxypimeloyl-[acp] methyl ester. 3-Ketopimeloyl-[acp] methyl ester + NADPH + H+ <=> 3-Hydroxypimeloyl-[acp] methyl ester + NADP+ (R10120, EC 1.1.1.100). Catalysed by 3-oxoacyl-[acyl-carrier protein] reductase: fabG.
  GTP => 2,5-Diamino-6-(5-phospho-D-ribosylamino)pyrimidin-4(3H)-one. GTP + 4 H2O <=> Formate + 2,5-Diamino-6-(5-phospho-D-ribosylamino)pyrimidin-4(3H)-one + 2 Orthophosphate (R00425, EC 3.5.4.25). Catalysed by 3,4-dihydroxy 2-butanone 4-phosphate synthase / GTP cyclohydrolase II: MF408_22960.
  2,5-Diamino-6-(5-phospho-D-ribosylamino)pyrimidin-4(3H)-one => 5-Amino-6-(5'-phosphoribosylamino)uracil. 2,5-Diamino-6-(5-phospho-D-ribosylamino)pyrimidin-4(3H)-one + H2O <=> 5-Amino-6-(5'-phosphoribosylamino)uracil + Ammonia (R03459, EC 3.5.4.26). Catalysed by diaminohydroxyphosphoribosylaminopyrimidine deaminase / 5-amino-6-(5-phosphoribosylamino)uracil reductase: ribD (MF408_22970).
  5-Amino-6-(5'-phosphoribosylamino)uracil => 5-Amino-6-(5'-phospho-D-ribitylamino)uracil. 5-Amino-6-(5'-phospho-D-ribitylamino)uracil + NADP+ <=> 5-Amino-6-(5'-phosphoribosylamino)uracil + NADPH + H+ (R03458, EC 1.1.1.193). Catalysed by diaminohydroxyphosphoribosylaminopyrimidine deaminase / 5-amino-6-(5-phosphoribosylamino)uracil reductase: ribD.
  D-Ribulose 5-phosphate => L-3,4-Dihydroxybutan-2-one 4-phosphate. D-Ribulose 5-phosphate <=> L-3,4-Dihydroxybutan-2-one 4-phosphate + Formate (R07281, EC 4.1.99.12). Catalysed by 3,4-dihydroxy 2-butanone 4-phosphate synthase / GTP cyclohydrolase II: MF408_22960.
  2-Polyprenyl-6-hydroxyphenol => 2-Polyprenyl-6-methoxyphenol. 2-Polyprenyl-6-hydroxyphenol + S-Adenosyl-L-methionine <=> 2-Polyprenyl-6-methoxyphenol + S-Adenosyl-L-homocysteine (R08769, EC 2.1.1.222). Catalysed by 2-polyprenyl-6-hydroxyphenyl methylase / 3-demethylubiquinone-9 3-methyltransferase: ubiG (MF408_01555).
  3-Demethylubiquinol => Ubiquinol. S-Adenosyl-L-methionine + 3-Demethylubiquinol <=> S-Adenosyl-L-homocysteine + Ubiquinol (R12657, EC 2.1.1.64). Catalysed by 2-polyprenyl-6-hydroxyphenyl methylase / 3-demethylubiquinone-9 3-methyltransferase: ubiG.
  Adenosyl cobinamide => Adenosyl cobinamide phosphate. Adenosyl cobinamide + ATP <=> Adenosyl cobinamide phosphate + ADP (R05221, EC 2.7.1.156). Catalysed by adenosylcobinamide kinase / adenosylcobinamide-phosphate guanylyltransferase: cobU (MF408_24480).
  Adenosyl cobinamide => Adenosyl cobinamide phosphate. Adenosyl cobinamide + GTP <=> Adenosyl cobinamide phosphate + GDP (R06558, EC 2.7.1.156). Catalysed by adenosylcobinamide kinase / adenosylcobinamide-phosphate guanylyltransferase: cobU.
  Adenosyl cobinamide phosphate => Adenosine-GDP-cobinamide. Adenosyl cobinamide phosphate + GTP <=> Adenosine-GDP-cobinamide + Diphosphate (R05222, EC 2.7.7.62). Catalysed by adenosylcobinamide kinase / adenosylcobinamide-phosphate guanylyltransferase: cobU.
  Quinolinate => Nicotinate D-ribonucleotide. Nicotinate D-ribonucleotide + Diphosphate + CO2 <=> Quinolinate + 5-Phospho-alpha-D-ribose 1-diphosphate (R03348, EC 2.4.2.19). Catalysed by nicotinate-nucleotide pyrophosphorylase (carboxylating): nadC (MF408_07170), nadC (MF408_08840).
  Nicotinate D-ribonucleotide => Deamino-NAD+. ATP + Nicotinate D-ribonucleotide <=> Diphosphate + Deamino-NAD+ (R03005, EC 2.7.7.18). Catalysed by nicotinate-nucleotide adenylyltransferase: nadD (MF408_01030).
  7,8-Dihydroneopterin => 6-(Hydroxymethyl)-7,8-dihydropterin. 7,8-Dihydroneopterin <=> Glycolaldehyde + 6-(Hydroxymethyl)-7,8-dihydropterin (R03504, EC 4.1.2.25). Catalysed by 7,8-dihydroneopterin aldolase/epimerase/oxygenase: folB (MF408_07255).
  6-(Hydroxymethyl)-7,8-dihydropterin => Dihydropteroate. 6-(Hydroxymethyl)-7,8-dihydropterin + 4-Aminobenzoate <=> Dihydropteroate + H2O (R03066, EC 2.5.1.15). Catalysed by dihydropteroate synthase: folP (MF408_07260).
  6-Hydroxymethyl-7,8-dihydropterin diphosphate => Dihydropteroate. 6-Hydroxymethyl-7,8-dihydropterin diphosphate + 4-Aminobenzoate <=> Diphosphate + Dihydropteroate (R03067, EC 2.5.1.15). Catalysed by dihydropteroate synthase: folP.
  L-Gulonate => L-Gulono-1,4-lactone. L-Gulono-1,4-lactone + H2O <=> L-Gulonate (R02933, EC 3.1.1.17). Catalysed by gluconolactonase: MF408_08860.
  2-Oxo-3-hydroxy-4-phosphobutanoate <=> O-Phospho-4-hydroxy-L-threonine. O-Phospho-4-hydroxy-L-threonine + 2-Oxoglutarate <=> 2-Oxo-3-hydroxy-4-phosphobutanoate + L-Glutamate (R05085, EC 2.6.1.52). Catalysed by phosphoserine aminotransferase: serC (MF408_06170).
  L-Glutamine => Carbamoyl phosphate. 2 ATP + L-Glutamine + HCO3- + H2O <=> 2 ADP + Orthophosphate + L-Glutamate + Carbamoyl phosphate (R00575, EC 6.3.5.5). Catalysed by carbamoyl-phosphate synthase small subunit: carA (MF408_23130).
  Orotate + 5-Phospho-alpha-D-ribose 1-diphosphate => Orotidine 5'-phosphate. Orotidine 5'-phosphate + Diphosphate <=> Orotate + 5-Phospho-alpha-D-ribose 1-diphosphate (R01870, EC 2.4.2.10). Catalysed by orotate phosphoribosyltransferase: pyrE (MF408_12045).
  Orotidine 5'-phosphate => UMP. Orotidine 5'-phosphate <=> UMP + CO2 (R00965, EC 4.1.1.23). Catalysed by orotidine-5'-phosphate decarboxylase: pyrF (MF408_23115).
  (R)-Pantoate + beta-Alanine => Pantothenate. ATP + (R)-Pantoate + beta-Alanine <=> AMP + Diphosphate + Pantothenate (R02473, EC 6.3.2.1). Catalysed by pantoate--beta-alanine ligase: panC (MF408_07195).
  Pantothenate => D-4'-Phosphopantothenate. ATP + Pantothenate <=> ADP + D-4'-Phosphopantothenate (R03018, EC 2.7.1.33). Catalysed by type I pantothenate kinase: coaA (MF408_15055).
  Dephospho-CoA => CoA. ATP + Dephospho-CoA <=> ADP + CoA (R00130, EC 2.7.1.24). Catalysed by dephospho-CoA kinase: coaE (MF408_19885).
  GTP => (8S)-3',8-Cyclo-7,8-dihydroguanosine 5'-triphosphate. GTP + S-Adenosyl-L-methionine + Reduced acceptor <=> (8S)-3',8-Cyclo-7,8-dihydroguanosine 5'-triphosphate + 5'-Deoxyadenosine + L-Methionine + Acceptor (R09394, EC 4.1.99.22). Catalysed by GTP 3',8-cyclase: moaA (MF408_21730).
  Phylloquinone => Phylloquinol. Phylloquinone + NADH + H+ <=> Phylloquinol + NAD+ (R03816, EC 1.6.5.2). Catalysed by NAD(P)H dehydrogenase (quinone): wrbA (MF408_10715).
  Heme O => Heme A. Heme O + H2O + 2 Acceptor <=> Heme A + 2 Reduced acceptor (R07412, EC 1.17.99.9). Catalysed by heme a synthase: MF408_21495.
  GTP => 7,8-Dihydroneopterin 3'-triphosphate. GTP + H2O <=> 7,8-Dihydroneopterin 3'-triphosphate + Formate (R00424, EC 3.5.4.16). Catalysed by GTP cyclohydrolase IA: folE (MF408_07275).
  Menaquinone => Menaquinol. Menaquinone + H+ + NADH <=> Menaquinol + NAD+ (R02964, EC 1.6.5.2). Catalysed by NAD(P)H dehydrogenase (quinone): wrbA.
  Enzyme N6-(dihydrolipoyl)lysine <=> Enzyme N6-(lipoyl)lysine. Enzyme N6-(dihydrolipoyl)lysine + NAD+ <=> Enzyme N6-(lipoyl)lysine + NADH + H+ (R07618, EC 1.8.1.4). Catalysed by dihydrolipoyl dehydrogenase: lpdA (MF408_23835).
  L-Methionine => S-Adenosyl-L-methionine. Orthophosphate + Diphosphate + S-Adenosyl-L-methionine <=> ATP + L-Methionine + H2O (R00177, EC 2.5.1.6). Catalysed by S-adenosylmethionine synthetase: metK (MF408_23085).

Other genes on the map
  folK (MF408_07250): 2-amino-4-hydroxy-6-hydroxymethyldihydropteridine diphosphokinase [K00950; EC 2.7.6.3]

Modules complete in this genome
  Lipoic acid biosynthesis, plants and bacteria, octanoyl-ACP => dihydrolipoyl-E2/H (M00881)
